One subsystem of AGORA2 Escherichia coli EPEC C342 62, a genome-scale metabolic model of Escherichia coli EPEC C342 62, version 2.01: 21 reactions and 23 genes.

1. Lysine biosynthesis AAA pathway 2/AcetylCoA to Lysine
   N2-Acetyl-L-aminoadipyl-delta-phosphate + Nicotinamide adenine dinucleotide phosphate - reduced => N2-Acetyl-L-aminoadipate semialdehyde + Nicotinamide adenine dinucleotide phosphate + hydrogenphosphate  (cytosol)
   Genes: WP_001289165.1 or WP_000799956.1 or BE74_RS04490
   MetaNetX MNXR22677

2. N2-(D-1-carboxylethyl)-L-lysine:NADP+ oxidoreductase (L-lysine-forming)
   Water + Lysopine + Nicotinamide adenine dinucleotide phosphate <=> proton + L-lysine + Nicotinamide adenine dinucleotide phosphate - reduced + Pyruvate  (cytosol)
   Genes: BE74_RS20860 or WP_001295331.1

3. Lysine 2,3-aminomutase (EC 5.4.3.2)
   L-lysine <=> (3S)-3,6-Diaminohexanoate  (cytosol)
   Genes: BE74_RS00790
   MetaNetX MNXR3345

4. lysine decarboxylase, EC 4.1.1.18
   proton + L-lysine => 1,5-Diaminopentane + Carbon dioxide  (cytosol)
   Genes: (WP_001295380.1 or WP_000978617.1) or BE74_RS00900 or BE74_RS21775
   MetaNetX MNXR3346

5. Cadaverine aminotranferase
   1,5-Diaminopentane + 2-Oxoglutarate => L-glutamate + Water + proton + Piperideine  (cytosol)

6. 5-aminopentanoate:2-oxoglutarate aminotransferase, EC 2.6.1.48
   5-Aminopentanoate + 2-Oxoglutarate <=> L-glutamate + 5-Oxopentanoate  (cytosol)
   MetaNetX MNXR30727

7. succinyldiaminopimelate transaminase, EC 2.6.1.17
   2-Oxoglutarate + N-Succinyl-LL-2,6-diaminoheptanedioate <=> L-glutamate + N-Succinyl-2-L-amino-6-oxoheptanedioate  (cytosol)
   Genes: 766166.3.4235_8.peg
   MetaNetX MNXR32377

8. glutarate-semialdehyde:NAD+ oxidoreductase, EC 1.2.1.20
   Water + Nicotinamide adenine dinucleotide + 5-Oxopentanoate <=> Glutarate + 2 proton + Nicotinamide adenine dinucleotide - reduced  (cytosol)
   MetaNetX MNXR4009

9. glutaryl-CoA synthetase, EC 6.2.1.6
   ATP + Coenzyme A + Glutarate => ADP + glutaryl-CoA(5-) + hydrogenphosphate  (cytosol)

10. Piperideine dehydrogenase, EC 1.5.1
   2 Water + Nicotinamide adenine dinucleotide + Piperideine => 5-Aminopentanoate + proton + Nicotinamide adenine dinucleotide - reduced  (cytosol)

11. Lysine racemase
   L-lysine <=> D-lysine  (cytosol)
   Genes: BE74_RS02450 or BE74_RS10615

12. D-2,6-Diaminohexanoic acid 5,6-aminomutase
   D-lysine <=> 2,5-Diaminohexanoate  (cytosol)
   Genes: WP_000045290.1

13. 4-hydroxy-tetrahydrodipicolinate synthase
   L-Aspartate 4-semialdehyde + Pyruvate <=> 4-hydroxy-tetrahydrodipicolinate + Water + proton  (cytosol)
   Genes: 766166.3.3030.peg

14. 4-hydroxy-tetrahydrodipicolinate reductase
   4-hydroxy-tetrahydrodipicolinate + proton + Nicotinamide adenine dinucleotide - reduced <=> Water + Nicotinamide adenine dinucleotide + 2,3,4,5-Tetrahydrodipicolinate  (cytosol)
   Genes: 766166.3.224.peg

15. tetrahydrodipicolinate succinylase, EC 2.3.1.117
   Water + Succinyl-CoA + 2,3,4,5-Tetrahydrodipicolinate => Coenzyme A + N-Succinyl-2-L-amino-6-oxoheptanedioate  (cytosol)
   Genes: 766166.3.363.peg
   MetaNetX MNXR5036

16. N-acetyl-L,L-diaminopimelate deacetylase, EC 3.5.1.47
   Water + N6-Acetyl-LL-2,6-diaminoheptanedioate <=> LL-2,6-Diaminoheptanedioate + Acetate  (cytosol)
   Genes: 766166.3.4724_17.peg
   MetaNetX MNXR6536

17. diaminopimelate epimerase, EC 5.1.1.7
   LL-2,6-Diaminoheptanedioate <=> meso-2,6-Diaminoheptanedioate  (cytosol)
   Genes: WP_001160654.1 or BE74_RS02620
   MetaNetX MNXR1432

18. diaminopimelate decarboxylase, EC 4.1.1.20
   meso-2,6-Diaminoheptanedioate + proton => Carbon dioxide + L-lysine  (cytosol)
   Genes: 766166.3.2698_21.peg
   MetaNetX MNXR1430

19. HMR 6975, EC 2.1.1.43
   S-Adenosyl-L-methionine + Peptidyl-L-lysine => Protein N6-Methyl-L-Lysine + S-Adenosyl-L-homocysteine  (cytosol)
   Genes: BE74_RS11190
   Rhea 51739; KEGG R03875

20. S-Adenosyl-L-Methionine:Cytochrome-C-L-Lysine N6-Methyltransferase, EC 2.1.1.43
   Protein N6-Methyl-L-Lysine + S-Adenosyl-L-methionine => Protein N6,N6-dimethyl-L-lysine + S-Adenosyl-L-homocysteine  (cytosol)
   Genes: BE74_RS11190
   Rhea 54199; KEGG R04866

21. succinyl-diaminopimelate desuccinylase, EC 3.5.1.18
   Water + N-Succinyl-LL-2,6-diaminoheptanedioate => LL-2,6-Diaminoheptanedioate + Succinate  (cytosol)
   Genes: 766166.3.3020.peg
   MetaNetX MNXR4792

Genes: 766166.3.224.peg, 766166.3.3030.peg, WP_001289165.1, WP_000799956.1, BE74_RS04490, BE74_RS20860, WP_001295331.1, WP_000045290.1, 766166.3.4724_17.peg, 766166.3.2698_21.peg, WP_001160654.1, BE74_RS02620, BE74_RS11190, BE74_RS00790, WP_001295380.1, WP_000978617.1, BE74_RS00900, BE74_RS21775, BE74_RS02450, BE74_RS10615, 766166.3.3020.peg, 766166.3.4235_8.peg, 766166.3.363.peg

Subsystem: Lysine metabolism